AGORA2 Salmonella enterica subsp enterica serovar Agona str 70 E 05: Purine catabolism
Organism: Salmonella enterica subsp enterica serovar Agona str 70 E 05
17 reactions and 23 genes.

- 5-amino-1-(5-phospho-D-ribosyl)imidazole-4-carboxylate + H+ => 5-amino-1-(5-phospho-D-ribosyl)imidazole + CO2 in the cytosol. 5aizc decarboxylase (EC 4.1.1.21), encoded by (SA70_RS02200 and SA70_RS02195) or SA70_RS02195 or SA70_RS02200. MetaNetX MNXR81638.
- 5-Hydroxyisourate + H2O <=> 5-Hydroxy-2-oxo-4-ureido-2,5-dihydro-1H-imidazole-5-carboxylate + H+ in the cytosol. 5-Hydroxyisourate amidohydrolase, encoded by WP_000126601.1 or WP_000459942.1 or SA70_RS15130.
- Adenosine + H2O + H+ => Inosine + Ammonium in the cytosol. Adenosine Deaminase (EC 3.5.4.4), encoded by WP_000565565.1 or SA70_RS05610. Rhea 24411; KEGG R01560; MetaNetX MNXR95432.
- Inosine + phosphate <=> Hypoxanthine + alpha-D-Ribose 1-phosphate in the cytosol. Purine-Nucleoside Phosphorylase (Inosine) (EC 2.4.2.1, 2.4.2.15), encoded by SA70_RS20910 or SA70_RS08705 or (WP_000224864.1 or WP_001119748.1). Rhea 27649; KEGG R01863; MetaNetX MNXR103347.
- Deoxyinosine + phosphate <=> 2-Deoxy-D-ribose 1-phosphate + Hypoxanthine in the cytosol. Purine-Nucleoside Phosphorylase (Deoxyinosine) (EC 2.4.2.1, 2.4.2.4), encoded by SA70_RS20910 or SA70_RS08705 or (WP_001119748.1 or WP_000224864.1). Rhea 27753; KEGG R02748; MetaNetX MNXR103348.
- 2-deoxyadenosine + phosphate <=> 2-Deoxy-D-ribose 1-phosphate + Adenine in the cytosol. Purine-Nucleoside Phosphorylase (Deoxyadenosine) (EC 2.4.2.1), encoded by SA70_RS20910 or SA70_RS08705 or (WP_001119748.1 or WP_000224864.1). Rhea 27745; KEGG R02557; MetaNetX MNXR103344.
- Deoxyguanosine + phosphate <=> 2-Deoxy-D-ribose 1-phosphate + Guanine in the cytosol. Purine-Nucleoside Phosphorylase (Deoxyguanosine) (EC 2.4.2.1, 2.4.2.4), encoded by SA70_RS20910 or SA70_RS08705 or (WP_000224864.1 or WP_001119748.1). Rhea 27741; KEGG R01969; MetaNetX MNXR103346.
- Guanine + H2O + H+ => Ammonium + Xanthine in the cytosol. Guanine Deaminase (EC 3.5.4.3), encoded by WP_000565565.1 or SA70_RS05610. Rhea 14668; KEGG R01676; MetaNetX MNXR100464.
- Diphosphate + Xanthosine 5-phosphate <=> 5-Phospho-alpha-D-ribose 1-diphosphate + Xanthine in the cytosol. Xanthine phosphoribosyltransferase, reversible (EC 2.4.2.22, 2.4.2.8), encoded by SA70_RS20050 or SA70_RS19955 or WP_001292018.1. MetaNetX MNXR70076.
- Guanosine + phosphate <=> Guanine + alpha-D-Ribose 1-phosphate in the cytosol. Purine-Nucleoside Phosphorylase (Guanosine) (EC 2.4.2.1, 2.4.2.15), encoded by SA70_RS20910 or SA70_RS08705 or (WP_000224864.1 or WP_001119748.1). Rhea 13236; KEGG R02147; MetaNetX MNXR103345.
- Nebularine + phosphate <=> Purine + alpha-D-Ribose 1-phosphate in the cytosol. Purine nucleoside:orthophosphate ribosyltransferase, encoded by WP_001119748.1 or WP_000224864.1.
- Adenosine + H2O => Adenine + D-ribose in the cytosol. adenosine hydrolase (EC 3.2.2.8), encoded by SA70_RS20500. MetaNetX MNXR68287.
- Allantoin + H2O => allantoate + H+ in the cytosol. allantoinase (EC 3.5.2.5), encoded by SA70_RS02145. MetaNetX MNXR81659.
- allantoate + H2O <=> (-)-Ureidoglycolate + Urea in the cytosol. Allantoate amidinohydrolase (EC 3.5.3.4), encoded by WP_000195681.1. MetaNetX MNXR665.
- NAD+ + (-)-Ureidoglycolate => H+ + NADH + Oxalureate in the cytosol. ureidoglycolate dehydrogenase (EC 1.1.1.154), encoded by (WP_000104231.1 or SA70_RS02170 or WP_000703929.1) or (WP_000703929.1 or SA70_RS02170 or WP_000104231.1). MetaNetX MNXR5296.
- NADP+ + (-)-Ureidoglycolate <=> H+ + NADPH + Oxalureate in the cytosol. (S)-urdglyc[c]:nad[c]P+ oxidoreductase (EC 1.1.1.154), encoded by (WP_000703929.1 or SA70_RS02170 or WP_000104231.1) or (WP_000104231.1 or SA70_RS02170 or WP_000703929.1). MetaNetX MNXR6856.
- H2O + IMP => Inosine + phosphate in the cytosol. 5-Nucleotidase (IMP) (EC 3.1.3.5, 3.1.3.99), encoded by SA70_RS02005 or SA70_RS18150 or SA70_RS20590. Rhea 27721; KEGG R01126; MetaNetX MNXR102030.

Genes: SA70_RS02200, SA70_RS02195, WP_000126601.1, WP_000459942.1, SA70_RS15130, WP_000565565.1, SA70_RS05610, SA70_RS20500, WP_000195681.1, SA70_RS02145, SA70_RS02005, SA70_RS18150, SA70_RS20590, WP_001119748.1, WP_000224864.1, SA70_RS20910, SA70_RS08705, WP_000104231.1, SA70_RS02170, WP_000703929.1, SA70_RS20050, SA70_RS19955, WP_001292018.1